ubiquinol-8 biosynthesis (eukaryotic) in Alistipes shahii
Subsystem of 328814.0 (lanl/friendlyNets), a genome-scale metabolic model of Alistipes shahii. It holds 3 reactions.
The model file names no subsystems; reactions are grouped by the subsystem or pathway that their identifiers have in BiGG, VMH, KEGG or MetaCyc, so a group may be only a fragment of its pathway.

1. RXN-9277 (rxn25474_c0), EC 1.14.13.-
   NADPH + O2 + H+ + 3-Octaprenyl-4-hydroxybenzoate => 3,4-dihydroxy-5-all-trans-octaprenylbenzoate + H2O + NADP  (cytosol)

2. 3-octaprenyl-4,5-dihydroxybenzoate methyltransferase (rxn22114_c0), EC 2.1.1.114
   S-Adenosyl-L-methionine + 3,4-dihydroxy-5-all-trans-octaprenylbenzoate => S-Adenosyl-homocysteine + H+ + 3-(3,7,11,15,19,23-octamethyltetracosa-2,6,10,14,18,22-hexaenyl) -4-hydroxy-5-methoxy-benzoic acid  (cytosol)

3. RXN-9283 (rxn25479_c0), EC 4.1.1.-
   3-(3,7,11,15,19,23-octamethyltetracosa-2,6,10,14,18,22-hexaenyl) -4-hydroxy-5-methoxy-benzoic acid + H+ => CO2 + 2-Octaprenyl-6-methoxyphenol  (cytosol)